Metabolic pathways - Yamadazyma tenuis (part 7 of 7)
KEGG pathway cten01100
Organism: Yamadazyma tenuis (Eukaryotes > Fungi > Ascomycetes > Pichiomycetes)
The steps and any description are KEGG's general ones. This genome's genes are matched to them by orthology.

[Further reactions]
Acyl-[acyl-carrier protein] <=> trans-2,3-Dehydroacyl-[acyl-carrier protein]. Acyl-[acyl-carrier protein] + NADP+ <=> trans-2,3-Dehydroacyl-[acyl-carrier protein] + NADPH + H+ (R01404, EC 1.3.1.-). Catalysed by fatty acid synthase subunit beta, fungi type: FAS1; mitochondrial enoyl-[acyl-carrier protein] reductase / trans-2-enoyl-CoA reductase: ETR1.
D-Arabinono-1,4-lactone <=> D-Arabinose. D-Arabinose + NAD+ <=> D-Arabinono-1,4-lactone + NADH + H+ (R01574, EC 1.1.1.116, 1.1.1.117). Catalysed by D-arabinose 1-dehydrogenase: PSN45_003755 (18247299); D-arabinose 1-dehydrogenase: ARA1_2 (18246896), ARA1_1 (18248756).
D-Arabinono-1,4-lactone <=> D-Arabinose. D-Arabinose + NADP+ <=> D-Arabinono-1,4-lactone + NADPH + H+ (R01575, EC 1.1.1.117). Catalysed by D-arabinose 1-dehydrogenase: ARA1_2, ARA1_1.
D-Arabinono-1,4-lactone <=> Dehydro-D-arabinono-1,4-lactone. D-Arabinono-1,4-lactone + Oxygen <=> Dehydro-D-arabinono-1,4-lactone + Hydrogen peroxide (R02715, EC 1.1.3.37). Catalysed by D-arabinono-1,4-lactone oxidase: ALO1 (18246692).
D-Xylose <=> Xylitol. Xylitol + NADP+ <=> D-Xylose + NADPH + H+ (R01431, EC 1.1.1.307, 1.1.1.431). Catalysed by D-xylose reductase: GRE3 (18250469).
D-Xylose <=> Xylitol. Xylitol + NAD+ <=> D-Xylose + NADH + H+ (R09477, EC 1.1.1.307, 1.1.1.430). Catalysed by D-xylose reductase: GRE3.
Deoxycytidine <=> dCMP. dCMP + H2O <=> Deoxycytidine + Orthophosphate (R01664, EC 3.1.3.5, 3.1.3.89). Catalysed by 5'/3'-nucleotidase: PHO100; 5'-deoxynucleotidase: PSN45_003992.
Pyridoxal <=> Pyridoxine. Pyridoxine + NADP+ <=> Pyridoxal + NADPH + H+ (R01708, EC 1.1.1.65). Catalysed by pyridoxine 4-dehydrogenase: plr1_3 (18246342), plr1_1 (18247750), plr1_4 (18248737), plr1_2 (18249153).
Pyridoxal <=> Pyridoxamine. Pyridoxamine + H2O + Oxygen <=> Pyridoxal + Ammonia + Hydrogen peroxide (R01710, EC 1.4.3.5). Catalysed by pyridoxamine 5'-phosphate oxidase: PSN45_001725.
Pyridoxal <=> Pyridoxine. Pyridoxine + Oxygen <=> Pyridoxal + Hydrogen peroxide (R01711, EC 1.4.3.5). Catalysed by pyridoxamine 5'-phosphate oxidase: PSN45_001725.
(R)-S-Lactoylglutathione <=> (R)-Lactate. (R)-S-Lactoylglutathione + H2O <=> Glutathione + (R)-Lactate (R01736, EC 3.1.2.6). Catalysed by hydroxyacylglutathione hydrolase: GLO2 (18246205).
O-Acetyl-L-homoserine <=> L-Homoserine. Acetyl-CoA + L-Homoserine <=> CoA + O-Acetyl-L-homoserine (R01776, EC 2.3.1.31). Catalysed by homoserine O-acetyltransferase/O-succinyltransferase: MET2.
Quinate <=> 3-Dehydroquinate. Quinate + NAD+ <=> 3-Dehydroquinate + NADH + H+ (R01872, EC 1.1.1.24). Catalysed by quinate dehydrogenase: PSN45_002665 (18250123).
D-Glucosamine <=> D-Glucosamine 6-phosphate. ATP + D-Glucosamine <=> ADP + D-Glucosamine 6-phosphate (R01961, EC 2.7.1.1). Catalysed by hexokinase: HXK2, GLK1, HXK1.
O-Acetyl-L-homoserine <=> L-Homocysteine. O-Acetyl-L-homoserine + Thiosulfate + Thioredoxin + H+ <=> L-Homocysteine + Sulfite + Thioredoxin disulfide + Acetate (R02026). Catalysed by cystathionine gamma-synthase: STR2.
Imidazole-4-acetaldehyde <=> Imidazole-4-acetate. Imidazole-4-acetaldehyde + NAD+ + H2O <=> Imidazole-4-acetate + NADH + H+ (R04065, EC 1.2.1.3). Catalysed by aldehyde dehydrogenase (NAD+): PSN45_002648, HFD1, ALD5.
5alpha-Pregnane-3,20-dione <=> Progesterone. 5alpha-Pregnane-3,20-dione + NADP+ <=> Progesterone + NADPH + H+ (R02208, EC 1.3.1.22). Catalysed by 3-oxo-5-alpha-steroid 4-dehydrogenase 3 / polyprenol reductase: DFG10.
(S)-Lactaldehyde <=> Methylglyoxal. (S)-Lactaldehyde + NADP+ <=> Methylglyoxal + NADPH + H+ (R02260, EC 1.1.1.283). Catalysed by NADPH-dependent methylglyoxal reductase: GRP1 (18246094), PSN45_002875 (18246343), PSN45_003608 (18246541), PSN45_003381 (18246635), GRP2 (18246870), PSN45_002197 (18248164), PSN45_001292 (18248521), PSN45_002873 (90981987).
Nicotinamide-beta-riboside <=> Nicotinamide. Nicotinamide-beta-riboside + Orthophosphate <=> Nicotinamide + alpha-D-Ribose 1-phosphate (R02294, EC 2.4.2.1). Catalysed by purine-nucleoside phosphorylase: PNP1.
Nicotinamide-beta-riboside <=> Nicotinamide D-ribonucleotide. Nicotinamide D-ribonucleotide + H2O <=> Nicotinamide-beta-riboside + Orthophosphate (R02323, EC 3.1.3.5, 3.1.3.-). Catalysed by 5'/3'-nucleotidase: PHO100; IMP and pyridine-specific 5'-nucleotidase: ISN1; pyrimidine and pyridine-specific 5'-nucleotidase: SDT1.
Nicotinamide D-ribonucleotide <=> NAD+. ATP + Nicotinamide D-ribonucleotide <=> Diphosphate + NAD+ (R00137, EC 2.7.7.1, 2.7.7.18). Catalysed by nicotinamide mononucleotide adenylyltransferase: NMA1; nicotinamide-nucleotide adenylyltransferase: PSN45_000109.
Nicotinamide-beta-riboside <=> Nicotinamide D-ribonucleotide. ATP + Nicotinamide-beta-riboside <=> ADP + Nicotinamide D-ribonucleotide (R02324, EC 2.7.1.22). Catalysed by nicotinamide/nicotinate riboside kinase: NRK1.
L-Rhamnofuranose <=> L-Rhamnono-1,4-lactone. L-Rhamnofuranose + NAD+ <=> L-Rhamnono-1,4-lactone + NADH + H+ (R03942, EC 1.1.1.173). Catalysed by L-rhamnose 1-dehydrogenase: DHG2 (18247188).
L-Rhamnono-1,4-lactone <=> L-Rhamnonate. L-Rhamnono-1,4-lactone + H2O <=> L-Rhamnonate (R03772, EC 3.1.1.65). Catalysed by L-rhamnono-1,4-lactonase: LRA2 (90982172).
L-Rhamnonate <=> 2-Dehydro-3-deoxy-L-rhamnonate. L-Rhamnonate <=> 2-Dehydro-3-deoxy-L-rhamnonate + H2O (R03774, EC 4.2.1.90). Catalysed by L-rhamnonate dehydratase: PSN45_004015 (18250725).
2-Dehydro-3-deoxy-L-rhamnonate <=> (S)-Lactaldehyde. 2-Dehydro-3-deoxy-L-rhamnonate <=> (S)-Lactaldehyde + Pyruvate (R02261, EC 4.1.2.53). Catalysed by 2-keto-3-deoxy-L-rhamnonate aldolase: PSN45_000412 (18249052), PSN45_000860 (18249123), PSN45_002893 (18249645), PSN45_004018 (18249796), PSN45_004012 (18250726).
Deoxycytidine <=> Deoxyuridine. Deoxycytidine + H2O <=> Deoxyuridine + Ammonia (R02485, EC 3.5.4.5). Catalysed by cytidine deaminase: PSN45_000558.
Deoxyuridine <=> dUMP. dUMP + H2O <=> Deoxyuridine + Orthophosphate (R02102, EC 3.1.3.5, 3.1.3.89). Catalysed by 5'/3'-nucleotidase: PHO100; 5'-deoxynucleotidase: PSN45_003992.
Deoxyuridine <=> Uracil. Deoxyuridine + Orthophosphate <=> Uracil + 2-Deoxy-D-ribose 1-phosphate (R02484, EC 2.4.2.1). Catalysed by purine-nucleoside phosphorylase: PNP1.
(R)-S-Lactoylglutathione <=> Methylglyoxal. (R)-S-Lactoylglutathione <=> Glutathione + Methylglyoxal (R02530, EC 4.4.1.5). Catalysed by lactoylglutathione lyase: GLO1 (18246720).
N-Trimethyl-2-aminoethylphosphonate <=> CMP-N-trimethyl-2-aminoethylphosphonate. CTP + N-Trimethyl-2-aminoethylphosphonate <=> Diphosphate + CMP-N-trimethyl-2-aminoethylphosphonate (R02590, EC 2.7.7.15). Catalysed by choline-phosphate cytidylyltransferase: PCT1.
beta-D-Fructose 6-phosphate <=> alpha-D-Glucose 6-phosphate. alpha-D-Glucose 6-phosphate <=> beta-D-Fructose 6-phosphate (R02740, EC 5.3.1.9). Catalysed by glucose-6-phosphate isomerase: PGI1.
2-Deoxy-D-ribose 5-phosphate <=> Deoxyribose. 2-Deoxy-D-ribose 5-phosphate + ADP <=> Deoxyribose + ATP (R02750, EC 2.7.1.15). Catalysed by ribokinase: RBK1.
(3R)-3-Hydroxyacyl-[acyl-carrier protein] <=> trans-2,3-Dehydroacyl-[acyl-carrier protein]. (3R)-3-Hydroxyacyl-[acyl-carrier protein] <=> trans-2,3-Dehydroacyl-[acyl-carrier protein] + H2O (R10208, EC 4.2.1.-). Catalysed by 3-hydroxyacyl-thioester dehydratase, fungi type: PSN45_000165.
XTP <=> Xanthosine 5'-phosphate. XTP + H2O <=> Xanthosine 5'-phosphate + Diphosphate (R02720, EC 3.6.1.66). Catalysed by XTP/dITP diphosphohydrolase: HAM1.
Leukotriene B4 <=> Leukotriene A4. Leukotriene A4 + H2O <=> Leukotriene B4 (R03057, EC 3.3.2.6). Catalysed by leukotriene-A4 hydrolase: LKH1 (18247450), LAP2_1 (18248600).
O-Acetyl-L-homoserine <=> L-Cystathionine. O-Acetyl-L-homoserine + L-Cysteine <=> L-Cystathionine + Acetate (R03217, EC 2.5.1.48). Catalysed by cystathionine gamma-synthase: STR2.
4-Trimethylammoniobutanal <=> 4-Trimethylammoniobutanoate. 4-Trimethylammoniobutanal + NAD+ + H2O <=> 4-Trimethylammoniobutanoate + NADH + H+ (R03283, EC 1.2.1.3). Catalysed by aldehyde dehydrogenase (NAD+): PSN45_002648, HFD1, ALD5.
N6,N6,N6-Trimethyl-L-lysine <=> (3S)-3-Hydroxy-N6,N6,N6-trimethyl-L-lysine. N6,N6,N6-Trimethyl-L-lysine + 2-Oxoglutarate + Oxygen <=> (3S)-3-Hydroxy-N6,N6,N6-trimethyl-L-lysine + Succinate + CO2 (R03451, EC 1.14.11.8). Catalysed by trimethyllysine dioxygenase: PSN45_000864 (18249538).
2-Hydroxyglutarate <=> 2-Oxoglutarate. 2-Hydroxyglutarate + FAD <=> 2-Oxoglutarate + FADH2 (R03534, EC 1.1.99.2). Catalysed by 2-hydroxyglutarate dehydrogenase: PSN45_002560 (18246792).
3'-AMP <=> Adenosine. 3'-AMP + H2O <=> Adenosine + Orthophosphate (R01562, EC 3.1.3.6). Catalysed by 5'/3'-nucleotidase: PHO100.
3'-UMP <=> Uridine. 3'-UMP + H2O <=> Uridine + Orthophosphate (R01877, EC 3.1.3.6). Catalysed by 5'/3'-nucleotidase: PHO100.
Carbamate <=> Carbamoyl phosphate. ATP + Carbamate <=> ADP + Carbamoyl phosphate (R01395, EC 6.3.5.5). Catalysed by carbamoyl-phosphate synthase large subunit: CPA2; carbamoyl-phosphate synthase small subunit: CPA1; carbamoyl-phosphate synthase / aspartate carbamoyltransferase: URA2.
D-Allose 6-phosphate <=> D-Allulose 6-phosphate (R09030, EC 5.3.1.6). Catalysed by ribose 5-phosphate isomerase B: PSN45_004204.
Glutaminyl-tRNA <=> L-Glutamine. ATP + L-Glutamine + tRNA(Gln) <=> AMP + Diphosphate + Glutaminyl-tRNA (R03652, EC 6.1.1.18). Catalysed by glutaminyl-tRNA synthetase: GLN4 (18249781).
Aminoacetone <=> Methylglyoxal. Aminoacetone + H2O + Oxygen <=> Methylglyoxal + Ammonia + Hydrogen peroxide (R02529, EC 1.4.3.21). Catalysed by primary-amine oxidase: AMO1, AMO2.
Phylloquinone <=> Phylloquinol. Phylloquinone + NADH + H+ <=> Phylloquinol + NAD+ (R03816, EC 1.6.5.2). Catalysed by NAD(P)H dehydrogenase (quinone): YCP4_4, YCP4_3, YCP4_2, YCP4_1.
Tryparedoxin <=> Tryparedoxin disulfide. 2'-Deoxyribonucleoside diphosphate + Tryparedoxin disulfide + H2O <=> Ribonucleoside diphosphate + Tryparedoxin (R08363, EC 1.17.4.1). Catalysed by ribonucleoside-diphosphate reductase subunit M1: RNR1, RNR3; ribonucleoside-diphosphate reductase subunit M2: RNR21.
Protein lysine <=> Protein N6-methyl-L-lysine. Protein lysine + S-Adenosyl-L-methionine <=> Protein N6-methyl-L-lysine + S-Adenosyl-L-homocysteine (R03875, EC 2.1.1.359, 2.1.1.59). Catalysed by [cytochrome c]-lysine N-methyltransferase: CTM1 (18249635); [histone H3]-lysine36 N-trimethyltransferase: SET2 (18250839).
Protein N6-methyl-L-lysine <=> Protein N6,N6-dimethyl-L-lysine. S-Adenosyl-L-methionine + Protein N6-methyl-L-lysine <=> S-Adenosyl-L-homocysteine + Protein N6,N6-dimethyl-L-lysine (R04866, EC 2.1.1.359, 2.1.1.59). Catalysed by [cytochrome c]-lysine N-methyltransferase: CTM1; [histone H3]-lysine36 N-trimethyltransferase: SET2.
Protein N6,N6-dimethyl-L-lysine <=> Protein N6,N6,N6-trimethyl-L-lysine. S-Adenosyl-L-methionine + Protein N6,N6-dimethyl-L-lysine <=> S-Adenosyl-L-homocysteine + Protein N6,N6,N6-trimethyl-L-lysine (R04867, EC 2.1.1.359, 2.1.1.59). Catalysed by [cytochrome c]-lysine N-methyltransferase: CTM1; [histone H3]-lysine36 N-trimethyltransferase: SET2.
Glutaminyl-tRNA <=> L-Glutamyl-tRNA(Gln). Glutaminyl-tRNA + L-Glutamate + Orthophosphate + ADP <=> L-Glutamyl-tRNA(Gln) + L-Glutamine + ATP + H2O (R03905, EC 6.3.5.7). Catalysed by aspartyl-tRNA(Asn)/glutamyl-tRNA(Gln) amidotransferase subunit A: HER2 (18248855); aspartyl-tRNA(Asn)/glutamyl-tRNA(Gln) amidotransferase subunit B: PSN45_005298 (18249420).
3'-CMP <=> Cytidine. 3'-CMP + H2O <=> Cytidine + Orthophosphate (R02370, EC 3.1.3.6). Catalysed by 5'/3'-nucleotidase: PHO100.
Globoside <=> alpha-D-Galactosyl-(1->4)-beta-D-galactosyl-(1->4)-beta-D-glucosyl-(1<->1)-ceramide. alpha-D-Galactosyl-(1->4)-beta-D-galactosyl-(1->4)-beta-D-glucosyl-(1<->1)-ceramide + N-Acetyl-D-galactosamine <=> Globoside + H2O (R04184, EC 3.2.1.52). Catalysed by hexosaminidase: HEX1.
2-Methylbut-2-enoyl-CoA <=> (S)-2-Methylbutanoyl-CoA. (S)-2-Methylbutanoyl-CoA + Acceptor <=> 2-Methylbut-2-enoyl-CoA + Reduced acceptor (R03172, EC 1.3.8.7). Catalysed by acyl-CoA dehydrogenase: PSN45_003552.
CMP-2-aminoethylphosphonate <=> Diacylglyceryl-2-aminoethylphosphonate. CMP-2-aminoethylphosphonate + 1,2-Diacyl-sn-glycerol <=> CMP + Diacylglyceryl-2-aminoethylphosphonate (R04920, EC 2.7.8.1). Catalysed by ethanolaminephosphotransferase: EPT1.
O-1-Alk-1-enyl-2-acyl-sn-glycero-3-phosphoethanolamine <=> 1-Alkenyl-2-acylglycerol. O-1-Alk-1-enyl-2-acyl-sn-glycero-3-phosphoethanolamine + CMP <=> 1-Alkenyl-2-acylglycerol + CDP-ethanolamine (R07384, EC 2.7.8.1). Catalysed by ethanolaminephosphotransferase: EPT1.
O-1-Alk-1-enyl-2-acyl-sn-glycero-3-phosphoethanolamine <=> 2-Acyl-1-(1-alkenyl)-sn-glycero-3-phosphate. O-1-Alk-1-enyl-2-acyl-sn-glycero-3-phosphoethanolamine + H2O <=> 2-Acyl-1-(1-alkenyl)-sn-glycero-3-phosphate + Ethanolamine (R07385, EC 3.1.4.4). Catalysed by phospholipase D1/2: PLD1.
N-Acetyl-D-galactosaminyl-(N-acetylneuraminyl)-D-galactosyl-D-glucosylceramide <=> GM3. N-Acetyl-D-galactosaminyl-(N-acetylneuraminyl)-D-galactosyl-D-glucosylceramide + H2O <=> GM3 + N-Acetyl-D-galactosamine (R04586, EC 3.2.1.52). Catalysed by hexosaminidase: HEX1.
5-Hydroxyindoleacetaldehyde <=> 5-Hydroxyindoleacetate. 5-Hydroxyindoleacetaldehyde + NAD+ + H2O <=> 5-Hydroxyindoleacetate + H+ + NADH (R04903, EC 1.2.1.3). Catalysed by aldehyde dehydrogenase (NAD+): PSN45_002648, HFD1, ALD5.
L-Selenocysteine <=> L-Selenocystathionine. O-Phosphorylhomoserine + L-Selenocysteine <=> L-Selenocystathionine + Orthophosphate (R04944, EC 2.5.1.48). Catalysed by cystathionine gamma-synthase: STR2.
L-Selenocystathionine <=> Selenohomocysteine. L-Selenocystathionine + H2O <=> Selenohomocysteine + Ammonia + Pyruvate (R04941, EC 4.4.1.13). Catalysed by cysteine-S-conjugate beta-lyase: STR3.
Selenohomocysteine <=> L-Selenomethionine. Selenohomocysteine + 5-Methyltetrahydropteroyltri-L-glutamate <=> L-Selenomethionine + Tetrahydropteroyltri-L-glutamate (R09365, EC 2.1.1.14). Catalysed by 5-methyltetrahydropteroyltriglutamate--homocysteine methyltransferase: MET6.
L-Selenomethionine <=> Selenomethionyl-tRNA(Met). ATP + L-Selenomethionine + tRNA(Met) <=> AMP + Diphosphate + Selenomethionyl-tRNA(Met) (R04773, EC 6.1.1.10). Catalysed by methionyl-tRNA synthetase: MES1 (18245753), MSM1 (18248572).
L-Selenocysteine <=> L-Selenocystathionine. O-Succinyl-L-homoserine + L-Selenocysteine <=> L-Selenocystathionine + Succinate (R04946, EC 2.5.1.48). Catalysed by cystathionine gamma-synthase: STR2.
GA2 <=> Lactosylceramide. GA2 + H2O <=> Lactosylceramide + N-Acetyl-D-galactosamine (R03492, EC 3.2.1.52). Catalysed by hexosaminidase: HEX1.
Guanosine 3'-phosphate <=> Guanosine. Guanosine 3'-phosphate + H2O <=> Guanosine + Orthophosphate (R02148, EC 3.1.3.6). Catalysed by 5'/3'-nucleotidase: PHO100.
trans-3-Chloroacrylic acid <=> trans-3-Chloroallyl aldehyde. trans-3-Chloroallyl aldehyde + H2O <=> trans-3-Chloroacrylic acid + 2 H+ (R05237, EC 1.2.1.3). Catalysed by aldehyde dehydrogenase (NAD+): PSN45_002648, HFD1, ALD5.
trans-3-Chloroallyl aldehyde <=> trans-3-Chloro-2-propene-1-ol. trans-3-Chloro-2-propene-1-ol + NAD+ <=> trans-3-Chloroallyl aldehyde + NADH + H+ (R05233, EC 1.1.1.1). Catalysed by S-(hydroxymethyl)glutathione dehydrogenase / alcohol dehydrogenase: FDH3; alcohol dehydrogenase, propanol-preferring: ADH2, PSN45_000840.
cis-3-Chloroacrylic acid <=> cis-3-Chloroallyl aldehyde. cis-3-Chloroallyl aldehyde + H2O <=> cis-3-Chloroacrylic acid + 2 H+ (R05238, EC 1.2.1.3). Catalysed by aldehyde dehydrogenase (NAD+): PSN45_002648, HFD1, ALD5.
cis-3-Chloroallyl aldehyde <=> cis-3-Chloro-2-propene-1-ol. cis-3-Chloro-2-propene-1-ol + NAD+ <=> cis-3-Chloroallyl aldehyde + NADH + H+ (R05234, EC 1.1.1.1). Catalysed by S-(hydroxymethyl)glutathione dehydrogenase / alcohol dehydrogenase: FDH3; alcohol dehydrogenase, propanol-preferring: ADH2, PSN45_000840.
Chloroacetic acid <=> Chloroacetaldehyde. Chloroacetaldehyde + NAD+ + H2O <=> Chloroacetic acid + NADH + H+ (R05286, EC 1.2.1.3). Catalysed by aldehyde dehydrogenase (NAD+): PSN45_002648, HFD1, ALD5.
cis-2-Chloro-4-carboxymethylenebut-2-en-1,4-olide <=> 2-Chloromaleylacetate. cis-2-Chloro-4-carboxymethylenebut-2-en-1,4-olide + H2O <=> 2-Chloromaleylacetate (R05511, EC 3.1.1.45). Catalysed by carboxymethylenebutenolidase: PSN45_000982.
1-Phosphatidyl-1D-myo-inositol 3,5-bisphosphate <=> 1-Phosphatidyl-1D-myo-inositol 3-phosphate. ATP + 1-Phosphatidyl-1D-myo-inositol 3-phosphate <=> ADP + 1-Phosphatidyl-1D-myo-inositol 3,5-bisphosphate (R05802, EC 2.7.1.150). Catalysed by 1-phosphatidylinositol-3-phosphate 5-kinase: FAB1 (18248680).
L-Allothreonine <=> Glycine. L-Allothreonine <=> Glycine + Acetaldehyde (R06171, EC 4.1.2.48). Catalysed by threonine aldolase: GLY1, GLY1_1.
D-Arabitol <=> D-Ribulose. D-Arabitol + NAD+ <=> D-Ribulose + NADH + H+ (R07134, EC 1.1.1.250). Catalysed by D-arabinitol 2-dehydrogenase: ARD (18246904).
D-Sorbitol <=> L-Sorbose. D-Sorbitol + NADP+ <=> L-Sorbose + NADPH + H+ (R07346, EC 1.1.1.289). Catalysed by sorbose reductase: SOU1 (18246774), PSN45_004149 (18247132), PSN45_002644 (18248690).
4-Fluoromuconolactone <=> 2-Maleylacetate. 4-Fluoromuconolactone + H2O <=> 2-Maleylacetate + Hydrofluoric acid (R08121, EC 3.1.1.45). Catalysed by carboxymethylenebutenolidase: PSN45_000982.
Phosphatidylinositol-3,4,5-trisphosphate <=> 1-Phosphatidyl-1D-myo-inositol 3,4-bisphosphate. Phosphatidylinositol-3,4,5-trisphosphate + H2O <=> 1-Phosphatidyl-1D-myo-inositol 3,4-bisphosphate + Orthophosphate (R09827, EC 3.1.3.36). Catalysed by synaptojanin: INP51, syj1.
Linamarin <=> Acetone cyanohydrin. Linamarin + H2O <=> Acetone cyanohydrin + beta-D-Glucose (R10040, EC 3.2.1.21). Catalysed by beta-glucosidase: BGL1_2, BGL22, BGL1_1, BGL5.
L-Rhamnose <=> L-Rhamnono-1,4-lactone. L-Rhamnose + NADP+ <=> L-Rhamnono-1,4-lactone + NADPH + H+ (R10788, EC 1.1.1.377, 1.1.1.378). Catalysed by L-rhamnose 1-dehydrogenase: DHG2.
Very-long-chain (3R)-3-hydroxyacyl-CoA <=> Very-long-chain 3-oxoacyl-CoA. Very-long-chain (3R)-3-hydroxyacyl-CoA + NADP+ <=> Very-long-chain 3-oxoacyl-CoA + NADPH + H+ (R10826, EC 1.1.1.330). Catalysed by 17beta-estradiol 17-dehydrogenase / very-long-chain 3-oxoacyl-CoA reductase: PSN45_002806.
Very-long-chain (3R)-3-hydroxyacyl-CoA <=> Very-long-chain trans-2,3-dehydroacyl-CoA. Very-long-chain (3R)-3-hydroxyacyl-CoA <=> Very-long-chain trans-2,3-dehydroacyl-CoA + H2O (R10827, EC 4.2.1.134). Catalysed by very-long-chain (3R)-3-hydroxyacyl-CoA dehydratase: PSN45_004843 (18246886), PSN45_004841 (18248751).
L-Allothreonine <=> L-2-Amino-3-oxobutanoic acid. L-Allothreonine + NADP+ <=> L-2-Amino-3-oxobutanoic acid + NADPH + H+ (R10851, EC 1.1.1.381). Catalysed by 3-hydroxy acid dehydrogenase / malonic semialdehyde reductase: PSN45_005144, PSN45_001149, PSN45_001148.
1-Phosphatidyl-1D-myo-inositol 3,5-bisphosphate <=> 1-Phosphatidyl-1D-myo-inositol 5-phosphate. 1-Phosphatidyl-1D-myo-inositol 3,5-bisphosphate + H2O <=> 1-Phosphatidyl-1D-myo-inositol 5-phosphate + Orthophosphate (R10928, EC 3.1.3.95). Catalysed by myotubularin-related protein 6/7/8: YMR1 (18248987).
(S)-2-Aminobutanoate <=> 2-Oxobutanoate. (S)-2-Aminobutanoate + 2-Oxoglutarate <=> 2-Oxobutanoate + L-Glutamate (R10991, EC 2.6.1.42). Catalysed by branched-chain amino acid aminotransferase: BAT21.
(S)-2-Aminobutanoate <=> gamma-L-Glutamyl-L-2-aminobutyrate. ATP + L-Glutamate + (S)-2-Aminobutanoate <=> ADP + Orthophosphate + gamma-L-Glutamyl-L-2-aminobutyrate (R10993, EC 6.3.2.2). Catalysed by glutamate---cysteine ligase catalytic subunit: GCS1.
gamma-L-Glutamyl-L-2-aminobutyrate <=> Ophthalmate. ATP + gamma-L-Glutamyl-L-2-aminobutyrate + Glycine <=> ADP + Orthophosphate + Ophthalmate (R10994, EC 6.3.2.3). Catalysed by glutathione synthase: GSH2.
L-Rhamnose <=> L-Rhamnono-1,4-lactone. L-Rhamnose + NAD+ <=> L-Rhamnono-1,4-lactone + NADH + H+ (R10995, EC 1.1.1.378). Catalysed by L-rhamnose 1-dehydrogenase: DHG2.
Isomaltose <=> D-Glucose. Isomaltose + H2O <=> alpha-D-Glucose + D-Glucose (R01718, EC 3.2.1.10). Catalysed by oligo-1,6-glucosidase: MAL6.
1-Phosphatidyl-1D-myo-inositol 3,5-bisphosphate <=> 1-Phosphatidyl-1D-myo-inositol 3-phosphate. 1-Phosphatidyl-1D-myo-inositol 3,5-bisphosphate + H2O <=> 1-Phosphatidyl-1D-myo-inositol 3-phosphate + Orthophosphate (R12124, EC 3.1.3.-). Catalysed by phosphatidylinositol 3,5-bisphosphate 5-phosphatase: FIG4 (18245567).
Polyprenol <=> Dolichol. Dolichol + NADP+ <=> Polyprenol + NADPH + H+ (R12299, EC 1.3.1.94). Catalysed by 3-oxo-5-alpha-steroid 4-dehydrogenase 3 / polyprenol reductase: DFG10.
Dolichol <=> Dolichyl phosphate. CTP + Dolichol <=> CDP + Dolichyl phosphate (R01018, EC 2.7.1.108). Catalysed by dolichol kinase: SEC59 (18248564).
Dolichal <=> ditrans,polycis-Polyprenal. Dolichal + NADP+ <=> ditrans,polycis-Polyprenal + NADPH + H+ (R13444, EC 1.3.1.94). Catalysed by 3-oxo-5-alpha-steroid 4-dehydrogenase 3 / polyprenol reductase: DFG10.
C22972 <=> C22966 + Hexadecanoic acid. C22972 + H2O <=> C22966 + Hexadecanoic acid (R12687, EC 3.-.-.-). Catalysed by GPI inositol-deacylase: BST1.
C22966 <=> C22967. C22966 + H2O <=> C22967 + Unsaturated fatty acid (R13395, EC 3.1.1.-). Catalysed by post-GPI attachment to proteins factor 3: PSN45_000652.
Daidzin <=> Daidzein. Daidzin + H2O <=> Daidzein + beta-D-Glucose (R13051, EC 3.2.1.21). Catalysed by beta-glucosidase: BGL1_2, BGL22, BGL1_1, BGL5.
beta-D-Fructose 2,6-bisphosphate <=> D-Fructose 6-phosphate. ATP + D-Fructose 6-phosphate <=> ADP + beta-D-Fructose 2,6-bisphosphate (R13202, EC 2.7.1.105). Catalysed by 6-phosphofructo-2-kinase: PFK26 (18245432), PSN45_000059 (18250381).

[Other genes on the map]
RIP1 (18246659): ubiquinol--cytochrome-c reductase catalytic subunit rip1 [K00411; EC 7.1.1.8]
CYT1 (18246813): ubiquinol-cytochrome c reductase cytochrome c1 subunit [K00413]
COR1 (18247620): ubiquinol-cytochrome c reductase core subunit 1 [K00414]
QCR2 (18247015): ubiquinol-cytochrome c reductase core subunit 2 [K00415]
QCR6 (90981675): ubiquinol-cytochrome c reductase subunit 6 [K00416]
QCR7 (18250729): Cytochrome b-c1 complex subunit 7 [K00417]
QCR8 (18246117): ubiquinol-cytochrome c reductase subunit 8 [K00418]
QCR10 (18247534): ubiquinol-cytochrome c reductase subunit 10 [K00420]
OLE1 (18246400): stearoyl-CoA 9-desaturase [K00507; EC 1.14.19.1]
OLE2 (18247059): stearoyl-CoA desaturase [K00507; EC 1.14.19.1]
PMA1 (18248939): plasma membrane H+-ATPase [K01535; EC 7.1.2.1]
TIM11 (18246228): F-type H+-transporting ATP synthase subunit e [K01549]
ATP4 (18249114): F-type H+-transporting ATPase subunit b [K02127]
ATP1 (18248998): F-type H+-transporting ATPase subunit alpha [K02132]
ATP2 (18249321): atp2, beta subunit of the F1 sector of mitochondrial F1F0 ATP synthase [K02133; EC 7.1.2.2]
ATP16 (18248091): F-type H+-transporting ATPase subunit delta [K02134]
PSN45_004587 (18245844): F-type H+-transporting ATPase subunit epsilon [K02135]
ATP3 (18250575): F-type H+-transporting ATPase subunit gamma [K02136]
ATP5 (18247858): F-type H+-transporting ATPase subunit O [K02137]
ATP20 (90982092): F-type H+-transporting ATPase subunit g [K02140]
ATP14 (18246947): F-type H+-transporting ATPase subunit h [K02141]
VMA13 (18250100): V-type H+-transporting ATPase subunit H [K02144]
TFP1 (18250484): H(+)-transporting V1 sector ATPase subunit A [K02145; EC 7.1.2.2]
VMA6 (18247713): V-type H+-transporting ATPase subunit d [K02146]
VMA5 (18248226): V-type H+-transporting ATPase subunit C [K02148]
VMA8 (18246772): V-type H+-transporting ATPase subunit D [K02149]
VMA4 (18248959): V-type H+-transporting ATPase subunit E [K02150]
VMA7 (18250520): V-type H+-transporting ATPase subunit F [K02151]
VMA10 (18245611): V-type H+-transporting ATPase subunit G [K02152]
VPH1 (18249492): V-type H+-transporting ATPase subunit a [K02154]
STV1 (18250799): V-type H+-transporting ATPase subunit a [K02154]
VMA11 (18245539): V-type H+-transporting ATPase 16kDa proteolipid subunit [K02155]
CUP5 (18249377): V-type H+-transporting ATPase 16kDa proteolipid subunit [K02155]
COX11 (18245985): cytochrome c oxidase assembly protein subunit 11 [K02258]
COX5 (18245443): cytochrome c oxidase subunit 4 [K02263]
COX6 (18248163): cytochrome c oxidase subunit 5a [K02264]
COX4 (18248472): cytochrome c oxidase subunit 5b [K02265]
COX13 (18248471): cytochrome c oxidase subunit 6a [K02266]
COX12 (18245456): cytochrome c oxidase subunit 6b [K02267]
COX7 (18247108): cytochrome c oxidase subunit 7 [K02269]
COX9 (18247308): cytochrome c oxidase subunit 7 [K02269]
COX8 (18245795): cytochrome c oxidase subunit 7c [K02272]
NAG1 (18245616): Glucosamine-6-phosphate isomerase (Glucosamine-6-phosphate deaminase) (GNPDA) (GlcN6P deaminase) [K02564; EC 3.5.99.6]
PSN45_000143 (18247645): uncharacterized protein [K03372; EC 2.3.1.-]
vma16 (18245519): V-type H+-transporting ATPase 21kDa proteolipid subunit [K03661]
NDE1 (18245512): NADH:ubiquinone oxidoreductase [K03885; EC 1.6.5.9]
NdufS4 (18248405): NADH dehydrogenase (ubiquinone) Fe-S protein 4 [K03937]
PSN45_000030 (18250786): NADH dehydrogenase (ubiquinone) Fe-S protein 5 [K03938]
PSN45_002845 (18246437): NADH dehydrogenase (ubiquinone) Fe-S protein 6 [K03939]
PSN45_004093 (18245771): NADH dehydrogenase (ubiquinone) 1 alpha subcomplex subunit 2 [K03946]
MCI4 (18248490): NADH dehydrogenase (ubiquinone) 1 alpha subcomplex subunit 5 [K03949]
NdufA8 (18247959): NADH dehydrogenase (ubiquinone) 1 alpha subcomplex subunit 8 [K03952]
EFM5_2 (18248001): NADH dehydrogenase (ubiquinone) 1 alpha subcomplex subunit 9 [K03953]
ACP12 (18246597): NADH dehydrogenase (ubiquinone) 1 alpha/beta subcomplex 1, acyl-carrier protein [K03955]
ACP1 (18247533): NADH dehydrogenase (ubiquinone) 1 alpha/beta subcomplex 1, acyl-carrier protein [K03955]
PSN45_001867 (18248299): NADH dehydrogenase (ubiquinone) 1 beta subcomplex subunit 7 [K03963]
PSN45_001866 (18248300): NADH dehydrogenase (ubiquinone) 1 beta subcomplex subunit 7 [K03963]
PSN45_005262 (18247076): NADH dehydrogenase (ubiquinone) 1 beta subcomplex subunit 8 [K03964]
PSN45_004003 (18247194): NADH dehydrogenase (ubiquinone) 1 beta subcomplex subunit 9 [K03965]
GAA1 (18245714): GPI-anchor transamidase subunit GAA1 [K05289]
GPI8 (18248318): GPI-anchor transamidase subunit K [K05290]
GPI17 (18246937): GPI-anchor transamidase subunit S [K05291]
GPI16 (18245349): GPI-anchor transamidase subunit T [K05292]
PSN45_005117 (18247014): GPI-anchor transamidase subunit U [K05293]
VAN1 (18250699): mannan polymerase I complex VAN1 subunit [K05530; EC 2.4.1.-]
MNN11 (18248441): mannan polymerase II complex MNN11 subunit [K05532; EC 2.4.1.-]
ANP1 (18246765): mannan polymerase II complex ANP1 subunit [K05533; EC 2.4.1.-]
HOC1 (18246931): mannan polymerase II complex HOC1 subunit [K05534; EC 2.4.1.-]
MNN14 (18245815): alpha 1,3-mannosyltransferase [K05538; EC 2.4.1.-]
MNN13_6 (18250039): alpha 1,3-mannosyltransferase [K05538; EC 2.4.1.-]
MNN13_13 (18250072): alpha 1,3-mannosyltransferase [K05538; EC 2.4.1.-]
MNN13_1 (90981578): alpha 1,3-mannosyltransferase [K05538; EC 2.4.1.-]
MNN13_3 (90981735): alpha 1,3-mannosyltransferase [K05538; EC 2.4.1.-]
MNN13_4 (90981737): alpha 1,3-mannosyltransferase [K05538; EC 2.4.1.-]
MNN13_5 (90981738): alpha 1,3-mannosyltransferase [K05538; EC 2.4.1.-]
MNN13_7 (90982019): alpha 1,3-mannosyltransferase [K05538; EC 2.4.1.-]
MNN13_8 (90982097): alpha 1,3-mannosyltransferase [K05538; EC 2.4.1.-]
MNN13_9 (90982100): alpha 1,3-mannosyltransferase [K05538; EC 2.4.1.-]
MNN13_10 (90982102): alpha 1,3-mannosyltransferase [K05538; EC 2.4.1.-]
MNN13_11 (90982245): alpha 1,3-mannosyltransferase [K05538; EC 2.4.1.-]
MNN13_12 (90982249): alpha 1,3-mannosyltransferase [K05538; EC 2.4.1.-]
FAD2 (18247366): delta 12 fatty acid desaturase [K10256; EC 1.14.19.6, 1.14.19.22]
NUO17 (18247516): NADH dehydrogenase (ubiquinone) 1 alpha subcomplex subunit 12 [K11352]
PSN45_004821 (18245715): NADH dehydrogenase (ubiquinone) 1 alpha subcomplex subunit 13 [K11353]
FBP26 (18249632): Fructose-2,6-bisphosphatase [K19029; EC 2.7.1.105, 3.1.3.46]
PSN45_001312 (18249629): uncharacterized protein [K19030; EC 2.7.1.105, 3.1.3.46]
TPS3 (18250055): trehalose 6-phosphate synthase complex regulatory subunit [K22337]
FAD3 (18248357): omega-3 fatty acid desaturase (Delta-15 desaturase) [K23006; EC 1.14.19.-]
GUP1 (18249036): glycerol transporter [K25162]

[Modules complete in this genome]
Valine/isoleucine biosynthesis, pyruvate => valine / 2-oxobutanoate => isoleucine (M00019)
Serine biosynthesis, glycerate-3P => serine (M00020)
Tryptophan biosynthesis, chorismate => tryptophan (M00023)
Tyrosine biosynthesis, chorismate => HPP => tyrosine (M00025)
GABA (gamma-Aminobutyrate) shunt (M00027)
Histidine biosynthesis, PRPP => histidine (M00026)
Lysine biosynthesis, AAA pathway, 2-oxoglutarate => 2-aminoadipate => lysine (M00030)
Ubiquinone biosynthesis, eukaryotes, 4-hydroxybenzoate + polyprenyl-PP => ubiquinone (M00128)
Adenine ribonucleotide biosynthesis, IMP => ADP,ATP (M00049)
Guanine ribonucleotide biosynthesis, IMP => GDP,GTP (M00050)
Pyrimidine ribonucleotide biosynthesis, UMP => UDP/UTP,CDP/CTP (M00052)
Polyamine biosynthesis, arginine => ornithine => putrescine (M00134)
Formaldehyde assimilation, xylulose monophosphate pathway (M00344)
Deoxyribonucleotide biosynthesis, ADP/GDP/CDP/UDP => dATP/dGTP/dCTP/dUTP (M00053)
Methionine salvage pathway (M00034)
beta-Oxidation, acyl-CoA synthesis (M00086)
NADH dehydrogenase (ubiquinone) Fe-S protein/flavoprotein complex, mitochondria (M00143)
Succinate dehydrogenase (ubiquinone) (M00148)
Citrate cycle, first carbon oxidation, oxaloacetate => 2-oxoglutarate (M00010)
Citrate cycle, second carbon oxidation, 2-oxoglutarate => oxaloacetate (M00011)
Glyoxylate cycle (M00012)
Glycolysis, core module involving three-carbon compounds (M00002)
Gluconeogenesis, oxaloacetate => fructose-6P (M00003)
Pentose phosphate pathway (Pentose phosphate cycle) (M00004)
PRPP biosynthesis, ribose-5P => PRPP (M00005)
Lysine biosynthesis, 2-oxoglutarate => 2-oxoadipate (M00433)
Pentose phosphate pathway, oxidative phase, glucose-6P => ribulose-5P (M00006)
Glycolysis (Embden-Meyerhof pathway), glucose => pyruvate (M00001)
Fatty acid elongation in endoplasmic reticulum (M00415)
Pentose phosphate pathway, non-oxidative phase, fructose-6P => ribose-5P (M00007)
Citrate cycle (TCA cycle, Krebs cycle) (M00009)
Proline biosynthesis, glutamate => proline (M00015)
Methionine biosynthesis, aspartate => homoserine => methionine (M00017)
Acylglycerol degradation (M00098)
Assimilatory sulfate reduction, sulfate => H2S (M00176)
UDP-Glc biosynthesis, Glc => UDP-Glc (M00549)
UDP-Gal biosynthesis, Gal => UDP-Gal (M00554)
Isoleucine biosynthesis, threonine => 2-oxobutanoate => isoleucine (M00570)
Leucine biosynthesis, 2-oxoisovalerate => 2-oxoisocaproate (M00432)
Fatty acid biosynthesis, initiation (M00082)
Fatty acid biosynthesis, elongation (M00083)
Pyruvate oxidation, pyruvate => acetyl-CoA (M00307)
Phosphatidylcholine (PC) biosynthesis, PE => PC (M00091)
Phosphatidylethanolamine (PE) biosynthesis, PA => PS => PE (M00093)
Arginine biosynthesis, ornithine => arginine (M00844)
Glycogen degradation, glycogen => glucose-6P (M00855)
Glycogen biosynthesis, glucose-1P => glycogen/starch (M00854)
UDP-GlcNAc biosynthesis, eukaryotes, Fru-6P => UDP-GlcNAc (M00892)
Proline degradation, proline => glutamate (M00970)
Proline metabolism (M00972)
Riboflavin biosynthesis, fungi, GTP => riboflavin/FMN/FAD (M00911)
Pantothenate biosynthesis, 2-oxoisovalerate/spermine => pantothenate (M00913)
NAD biosynthesis, tryptophan => quinolinate => NAD (M00912)
GDP-Man biosynthesis, Man => GDP-Man (M01015)
GDP-Man biosynthesis, Fru-6P => GDP-Man (M01000)

[Related pathways]
Glycolysis / Gluconeogenesis; Citrate cycle (TCA cycle); Pentose phosphate pathway; Pentose and glucuronate interconversions; Fructose and mannose metabolism; Galactose metabolism; Ascorbate and aldarate metabolism; Fatty acid biosynthesis; Fatty acid elongation; Fatty acid degradation; Steroid biosynthesis; Ubiquinone and other terpenoid-quinone biosynthesis; Oxidative phosphorylation; Arginine biosynthesis; Purine metabolism; Pyrimidine metabolism; Alanine, aspartate and glutamate metabolism; Glycine, serine and threonine metabolism; Monobactam biosynthesis; Cysteine and methionine metabolism; Valine, leucine and isoleucine degradation; Valine, leucine and isoleucine biosynthesis; Lysine biosynthesis; Lysine degradation; Arginine and proline metabolism; Carbapenem biosynthesis; Histidine metabolism; Tyrosine metabolism; Phenylalanine metabolism; Tryptophan metabolism; Phenylalanine, tyrosine and tryptophan biosynthesis; beta-Alanine metabolism; Taurine and hypotaurine metabolism; Phosphonate and phosphinate metabolism; Selenocompound metabolism; Cyanoamino acid metabolism; D-Amino acid metabolism; Glutathione metabolism; Starch and sucrose metabolism; N-Glycan biosynthesis; Other glycan degradation; Various types of N-glycan biosynthesis; Other types of O-glycan biosynthesis; Mannose type O-glycan biosynthesis; Amino sugar and nucleotide sugar metabolism; Glycosaminoglycan degradation; Glycerolipid metabolism; Inositol phosphate metabolism; Glycosylphosphatidylinositol (GPI)-anchor biosynthesis; Glycerophospholipid metabolism; Ether lipid metabolism; Arachidonic acid metabolism; alpha-Linolenic acid metabolism; Sphingolipid metabolism; Glycosphingolipid biosynthesis - globo and isoglobo series; Glycosphingolipid biosynthesis - ganglio series; Pyruvate metabolism; Glyoxylate and dicarboxylate metabolism; Propanoate metabolism; Butanoate metabolism; C5-Branched dibasic acid metabolism; One carbon pool by folate; Methane metabolism; Carbon fixation by Calvin cycle; Thiamine metabolism; Riboflavin metabolism; Vitamin B6 metabolism; Nicotinate and nicotinamide metabolism; Pantothenate and CoA biosynthesis; Biotin metabolism; Lipoic acid metabolism; Folate biosynthesis; Atrazine degradation; Porphyrin metabolism; Terpenoid backbone biosynthesis; Sesquiterpenoid and triterpenoid biosynthesis; Nitrogen metabolism; Sulfur metabolism; Biosynthesis of various plant secondary metabolites; Biosynthesis of unsaturated fatty acids
